Cardiolipin Biosynthesis CL(a-13:0/18:2(9Z,11Z)/i-13:0/a-15:0)[rac] (SMP0352476)

Organism: Homo sapiens
Category: Metabolite Pathway / Metabolic

Summary
Cardiolipin (CL) is an important component of the inner mitochondrial membrane where it constitutes about 20% of the total lipid composition. It is essential for the optimal function of numerous enzymes that are involved in mitochondrial energy metabolism (Wikipedia). Cardiolipin biosynthesis occurs mainly in the mitochondria, but there also exists an alternative synthesis route for CDP-diacylglycerol that takes place in the endoplasmic reticulum. This second route may supplement this pathway. All membrane-localized enzymes are coloured dark green in the image. First, dihydroxyacetone phosphate (or glycerone phosphate) from glycolysis is used by the cytosolic enzyme glycerol-3-phosphate dehydrogenase [NAD(+)] to synthesize sn-glycerol 3-phosphate. Second, the mitochondrial outer membrane enzyme glycerol-3-phosphate acyltransferase esterifies an acyl-group to the sn-1 position of sn-glycerol 3-phosphate to form 1-acyl-sn-glycerol 3-phosphate (lysophosphatidic acid or LPA). Third, the enzyme 1-acyl-sn-glycerol-3-phosphate acyltransferase converts LPA into phosphatidic acid (PA or 1,2-diacyl-sn-glycerol 3-phosphate) by esterifying an acyl-group to the sn-2 position of the glycerol backbone. PA is then transferred to the inner mitochondrial membrane to continue cardiolipin synthesis. Fourth, magnesium-dependent phosphatidate cytidylyltransferase catalyzes the conversion of PA into CDP-diacylglycerol. Fifth, CDP-diacylglycerol--glycerol-3-phosphate 3-phosphatidyltransferase synthesizes phosphatidylglycerophosphate (PGP). Sixth, phosphatidylglycerophosphatase and protein-tyrosine phosphatase dephosphorylates PGP to form phosphatidylglycerol (PG). Last, cardiolipin synthase catalyzes the synthesis of cardiolipin by transferring a phosphatidyl group from a second CDP-diacylglycerol to PG. It requires a divalent metal cation cofactor.

Proteins
Glycerol-3-phosphate dehydrogenase [NAD(+)], cytoplasmic (GPD1, P21695); 1-Acyl-sn-glycerol-3-phosphate acyltransferase epsilon (AGPAT5, Q9NUQ2); Phosphatidate cytidylyltransferase 2 (CDS2, O95674); CDP-diacylglycerol--glycerol-3-phosphate 3-phosphatidyltransferase, mitochondrial (PGS1, Q32NB8); Phosphatidylglycerophosphatase and protein-tyrosine phosphatase 1 (PTPMT1, Q8WUK0); Cardiolipin synthase (CRLS1, Q9UJA2); Glycerol-3-phosphate acyltransferase

Genes in the diagram
GPAM

Metabolites
(9Z,11Z)-Octadecadienoyl-CoA; Anteisotridecanoyl-CoA; CDP-DG(a-13:0/18:2(9Z,11Z)); CDP-DG(i-13:0/a-15:0); Coenzyme A; Cytidine monophosphate; Cytidine triphosphate; Dihydroxyacetone phosphate; Glycerol 3-phosphate; Hydrogen Ion; LysoPA(a-13:0/0:0); NAD; NADH; PA(a-13:0/18:2(9Z,11Z)); PG(16:0/16:0); PGP(a-13:0/18:2(9Z,11Z)); Phosphate; Pyrophosphate; Water

Reactions among these elements
1. Dihydroxyacetone phosphate + NADH => Glycerol 3-phosphate + NAD; enzyme: Glycerol-3-phosphate dehydrogenase [NAD(+)], cytoplasmic (GPD1)
2. Anteisotridecanoyl-CoA + Glycerol 3-phosphate => Coenzyme A + LysoPA(a-13:0/0:0); enzyme: Glycerol-3-phosphate acyltransferase (GPAM)
3. LysoPA(a-13:0/0:0) + (9Z,11Z)-Octadecadienoyl-CoA => PA(a-13:0/18:2(9Z,11Z)) + Coenzyme A; enzyme: 1-Acyl-sn-glycerol-3-phosphate acyltransferase epsilon (AGPAT5)
4. Cytidine triphosphate + PA(a-13:0/18:2(9Z,11Z)) => Pyrophosphate + CDP-DG(a-13:0/18:2(9Z,11Z)); enzyme: Phosphatidate cytidylyltransferase 2 (CDS2)
5. CDP-DG(a-13:0/18:2(9Z,11Z)) + Glycerol 3-phosphate => PGP(a-13:0/18:2(9Z,11Z)) + Cytidine monophosphate; enzyme: CDP-diacylglycerol--glycerol-3-phosphate 3-phosphatidyltransferase, mitochondrial (PGS1)

References
PMID 16678169, PMID 21173190, PMID 22409430, PMID 18238778, PMID 16460752, PMID 24549054, PMID 7772607, PMID 14702039, PMID 17974005